Glycine, serine and threonine metabolism in Gardnerella vaginalis
Subsystem of 2702.468 (emmamglass/bacterialvaginosis_interactions), a genome-scale metabolic model of Gardnerella vaginalis. It holds 11 reactions and 12 genes.
The model file names no subsystems; reactions are grouped by the subsystem or pathway that their identifiers have in BiGG, VMH, KEGG or MetaCyc, so a group may be only a fragment of its pathway.
Identifiers like blo:BL0493 are KEGG genes, often of other species, which seem to stand in for this genome's matching genes.

1. Aspartate Kinase, EC 2.7.2.4
   ATP + L-Aspartate <=> ADP + 4-Phospho-L-aspartate  (cytosol)
   Genes: blo:BL0493 or gvg:HMPREF0421_20042

2. Aspartate-Semialdehyde Dehydrogenase, EC 1.2.1.11
   4-Phospho-L-aspartate + NADPH + H+ <=> L-Aspartate4-semialdehyde + NADP + Phosphate  (cytosol)
   Genes: kci:CKCE_0405 or gva:HMPREF0424_0130

3. Homoserine Dehydrogenase, EC 1.1.1.3
   L-Homoserine + NAD <=> NADH + H+ + L-Aspartate4-semialdehyde  (cytosol)
   Genes: gva:HMPREF0424_1231

4. Homoserine Dehydrogenase, EC 1.1.1.3
   NADP + L-Homoserine <=> NADPH + H+ + L-Aspartate4-semialdehyde  (cytosol)
   Genes: gva:HMPREF0424_1231

5. L-O-Phosphoserine phosphohydrolase, EC 3.1.3.3
   phosphoserine + H2O => Phosphate + L-Serine  (cytosol)
   Genes: gva:HMPREF0424_0898

6. 5,10-Methylenetetrahydrofolate:glycine hydroxymethyltransferase, EC 2.1.2.1
   L-Serine + Tetrahydrofolate <=> 5-10-Methylenetetrahydrofolate + H2O + Glycine  (cytosol)
   Genes: emt:CPZ25_004365

7. L-Serine Ammonia-Lyase, EC 4.2.1.13, 4.3.1.17, 4.3.1.19
   L-Serine => NH3 + Pyruvate  (cytosol)
   Genes: gva:HMPREF0424_0569

8. Tryptophan Synthase, EC 4.2.1.20
   L-Serine + Indoleglycerol phosphate <=> H2O + L-Tryptophan + Glyceraldehyde3-phosphate  (cytosol)
   Genes: gva:HMPREF0424_1349

9. Creatine amidinohydrolase, EC 3.5.3.3
   Creatine + H2O => Urea + Sarcosine  (cytosol)
   Genes: bph:Bphy_6284

10. ATP:L-homoserine O-phosphotransferase, EC 2.7.1.39
   ATP + L-Homoserine => ADP + H+ + O-Phospho-L-homoserine  (cytosol)
   Genes: gva:HMPREF0424_1230

11. O-Phospho-L-homoserine phospho-lyase (adding water), EC 4.2.3.1, 4.2.99.2
   O-Phospho-L-homoserine + H2O => L-Threonine + Phosphate  (cytosol)
   Genes: gva:HMPREF0424_1019